One subsystem of Gut microbiome atlas model msp_0106, a genome-scale metabolic model of Clostridiales bacterium UBA7273 / Firmicutes bacterium CAG:240 (metagenomic species pangenome msp_0106): 5 reactions.
The model file names no subsystems; reactions are grouped by the subsystem or pathway that their identifiers have in BiGG, VMH, KEGG or MetaCyc, so a group may be only a fragment of its pathway.

1. beta-Aminopropion aldehyde:NAD+ oxidoreductase, EC 1.2.1.3
   H2O + NAD + 3-Aminopropanal → NADH + 2 H+ + beta-Alanine  (cytosol)

2. 3-Aminopropanoate:2-oxoglutarate aminotransferase, EC 2.6.1.19, 2.6.1.55
   2-Oxoglutarate + beta-Alanine ⇌ L-Glutamate + 3-Oxopropanoate  (cytosol)

3. (R)-Pantoate:beta-alanine ligase (AMP-forming), EC 6.3.2.1
   ATP + beta-Alanine + Pantoate → PPi + AMP + PAN  (cytosol)

4. 3-Hydroxypropionyl-CoA hydro-lyase, EC 4.2.1.17
   3-Hydroxypropanoyl-CoA ⇌ H2O + Acrylyl-CoA  (cytosol)

5. Propanoyl-CoA:(acceptor) 2,3-oxidoreductase, EC 1.3.99.3
   Acrylyl-CoA + FADH2 → FAD + Propionyl-CoA  (cytosol)

Subsystem: beta-Alanine metabolism